# Metabolic pathways - Alkalihalophilus pseudofirmus (part 8 of 8)
KEGG pathway bpf01100
Organism: Alkalihalophilus pseudofirmus (Prokaryotes > Bacteria > Bacilli > Alkalihalophilus)
Derived from the reference map by orthology, which does not show that the pathway is active here.

Further reactions
  Glutathione <=> (5-L-Glutamyl)-L-amino acid. Glutathione + L-Amino acid <=> Cys-Gly + (5-L-Glutamyl)-L-amino acid (R01262, EC 2.3.2.2). Catalysed by gamma-glutamyltranspeptidase / glutathione hydrolase: capD2, ggtA.
  R-S-Glutathione <=> R-S-Cysteinylglycine. R-S-Glutathione + H2O <=> R-S-Cysteinylglycine + L-Glutamate (R03916, EC 2.3.2.2). Catalysed by gamma-glutamyltranspeptidase / glutathione hydrolase: capD2, ggtA.
  R-S-Cysteinylglycine <=> S-Substituted L-cysteine. R-S-Cysteinylglycine + H2O <=> S-Substituted L-cysteine + Glycine (R04951, EC 3.4.11.1). Catalysed by leucyl aminopeptidase: BpOF4_04760.
  Glutathione disulfide <=> Glutathione. Hydrogen peroxide + 2 Glutathione <=> Glutathione disulfide + 2 H2O (R00274, EC 1.11.1.9). Catalysed by glutathione peroxidase: BpOF4_10360.
  L-Fucose <=> L-Fucono-1,5-lactone. L-Fucose + NAD+ <=> L-Fucono-1,5-lactone + NADH + H+ (R08926, EC 1.1.1.122). Catalysed by D-threo-aldose 1-dehydrogenase: BpOF4_11055.
  Nitroalkane <=> Nitrite. Ethylnitronate + Oxygen + Reduced FMN <=> Acetaldehyde + Nitrite + FMN + H2O (R00025, EC 1.13.12.16). Catalysed by nitronate monooxygenase: npd (BpOF4_13515).
  Peptide <=> L-Proline. Peptide + H2O <=> L-Proline + Peptide (R00135, EC 3.4.11.5). Catalysed by proline iminopeptidase: BpOF4_16970.
  (R)-Malate <=> Pyruvate. (R)-Malate + NAD+ <=> Pyruvate + CO2 + NADH + H+ (R00215, EC 1.1.1.83). Catalysed by tartrate dehydrogenase/decarboxylase / D-malate dehydrogenase: BpOF4_11105.
  L-Asparagine <=> L-Aspartate. L-Asparagine + H2O <=> L-Aspartate + Ammonia (R00485, EC 3.5.1.1). Catalysed by L-asparaginase: ypdA (BpOF4_15280).
  L-Asparagine <=> L-Aspartate. ATP + L-Aspartate + L-Glutamine + H2O <=> AMP + Diphosphate + L-Asparagine + L-Glutamate (R00578, EC 6.3.5.4). Catalysed by asparagine synthase (glutamine-hydrolysing): asnB (BpOF4_06190), asnO (BpOF4_14485), asnB (BpOF4_20444).
  ITP <=> IDP. ITP + H2O <=> IDP + Orthophosphate (R00719, EC 3.6.1.73). Catalysed by inosine/xanthosine triphosphatase: BpOF4_03905.
  ITP <=> IMP. ITP + H2O <=> IMP + Diphosphate (R00720, EC 3.6.1.66). Catalysed by XTP/dITP diphosphohydrolase: BpOF4_03060.
  ITP <=> IDP. ATP + IDP <=> ADP + ITP (R00722, EC 2.7.4.6). Catalysed by nucleoside-diphosphate kinase: ndk.
  Ethanol <=> Acetaldehyde. Ethanol + NAD+ <=> Acetaldehyde + NADH + H+ (R00754, EC 1.1.1.1). Catalysed by S-(hydroxymethyl)glutathione dehydrogenase / alcohol dehydrogenase: bfaD, adhB.
  D-Sorbitol <=> D-Fructose. D-Sorbitol + NAD+ <=> D-Fructose + NADH + H+ (R00875, EC 1.1.1.14). Catalysed by L-iditol 2-dehydrogenase: BpOF4_01975.
  D-Ribose <=> D-Ribose 5-phosphate. ATP + D-Ribose <=> ADP + D-Ribose 5-phosphate (R01051, EC 2.7.1.15). Catalysed by ribokinase: rbsK (BpOF4_06350), rbsK (BpOF4_10440).
  ADP-ribose <=> D-Ribose 5-phosphate. ADP-ribose + H2O <=> AMP + D-Ribose 5-phosphate (R01054, EC 3.6.1.13, 3.6.1.-). Catalysed by ADP-ribose diphosphatase: BpOF4_14725.
  Butanal <=> Butanoyl-CoA. Butanal + CoA + NAD+ <=> Butanoyl-CoA + NADH + H+ (R01172, EC 1.2.1.10). Catalysed by acetaldehyde dehydrogenase: BpOF4_12605.
  O-Acetyl-L-homoserine <=> L-Homocysteine. O-Acetyl-L-homoserine + Hydrogen sulfide <=> L-Homocysteine + Acetate (R01287, EC 2.5.1.49). Catalysed by O-acetylhomoserine (thiol)-lyase: BpOF4_04955.
  2-Oxosuccinamate <=> Oxaloacetate. 2-Oxosuccinamate + H2O <=> Oxaloacetate + Ammonia (R00348, EC 3.5.1.3). Catalysed by omega-amidase: BpOF4_12205, BpOF4_12350.
  Acyl-[acyl-carrier protein] <=> trans-2,3-Dehydroacyl-[acyl-carrier protein]. Acyl-[acyl-carrier protein] + NADP+ <=> trans-2,3-Dehydroacyl-[acyl-carrier protein] + NADPH + H+ (R01404, EC 1.3.1.10, 1.3.1.104). Catalysed by enoyl-[acyl-carrier protein] reductase I: BpOF4_01810; enoyl-[acyl-carrier protein] reductase III: BpOF4_10865.
  Cob(I)alamin <=> Cobamide coenzyme. ATP + Cob(I)alamin <=> Triphosphate + Cobamide coenzyme (R01492, EC 2.5.1.17). Catalysed by cob(I)alamin adenosyltransferase: BpOF4_15140.
  Deoxycytidine <=> dCMP. dCMP + H2O <=> Deoxycytidine + Orthophosphate (R01664, EC 3.1.3.5, 3.1.3.-). Catalysed by 5'-nucleotidase: yunD; 2',3'-cyclic-nucleotide 2'-phosphodiesterase / 3'-nucleotidase / 5'-nucleotidase: BpOF4_05925; pyrimidine 5'-nucleotidase: BpOF4_13975; 5'-nucleotidase / UDP-sugar diphosphatase: BpOF4_05935, ushA.
  Deoxycytidine <=> dCMP. ATP + Deoxycytidine <=> ADP + dCMP (R01666, EC 2.7.1.74). Catalysed by deoxyadenosine/deoxycytidine kinase: dck.
  Butanoic acid <=> Butanoyl-CoA. Butanoyl-CoA + Acetate <=> Butanoic acid + Acetyl-CoA (R01179, EC 2.8.3.8). Catalysed by acetate CoA/acetoacetate CoA-transferase alpha subunit: atoD; acetate CoA/acetoacetate CoA-transferase beta subunit: atoA.
  (R)-S-Lactoylglutathione <=> (R)-Lactate. (R)-S-Lactoylglutathione + H2O <=> Glutathione + (R)-Lactate (R01736, EC 3.1.2.6). Catalysed by hydroxyacylglutathione hydrolase: gloB (BpOF4_01695), gloB (BpOF4_13440).
  O-Acetyl-L-homoserine <=> L-Homoserine. Acetyl-CoA + L-Homoserine <=> CoA + O-Acetyl-L-homoserine (R01776, EC 2.3.1.31). Catalysed by homoserine O-succinyltransferase/O-acetyltransferase: metA.
  O-Acetyl-L-homoserine <=> L-Homocysteine. O-Acetyl-L-homoserine + Thiosulfate + Thioredoxin + H+ <=> L-Homocysteine + Sulfite + Thioredoxin disulfide + Acetate (R02026). Catalysed by cystathionine gamma-synthase: metC, metB; O-acetylhomoserine (thiol)-lyase: BpOF4_04955.
  Imidazole-4-acetaldehyde <=> Imidazole-4-acetate. Imidazole-4-acetaldehyde + NAD+ + H2O <=> Imidazole-4-acetate + NADH + H+ (R04065, EC 1.2.1.3). Catalysed by aldehyde dehydrogenase (NAD+): ywdH, aldD, BpOF4_16920.
  N-Methylhistamine <=> Methylimidazole acetaldehyde. N-Methylhistamine + H2O + Oxygen <=> Methylimidazole acetaldehyde + Ammonia + Hydrogen peroxide (R04674, EC 1.4.3.4). Catalysed by monoamine oxidase: BpOF4_04265.
  D-Mannitol 1-phosphate <=> D-Fructose 6-phosphate. D-Mannitol 1-phosphate + NAD+ <=> D-Fructose 6-phosphate + NADH + H+ (R00758, EC 1.1.1.17). Catalysed by mannitol-1-phosphate 5-dehydrogenase: mtlD (BpOF4_05135).
  (S)-Lactaldehyde <=> (S)-Lactate. (S)-Lactaldehyde + NAD+ + H2O <=> (S)-Lactate + NADH + H+ (R01446, EC 1.2.1.22). Catalysed by lactaldehyde dehydrogenase / glycolaldehyde dehydrogenase: aldA.
  (S)-Lactaldehyde <=> Methylglyoxal. (S)-Lactaldehyde + NADP+ <=> Methylglyoxal + NADPH + H+ (R02260, EC 1.1.1.283). Catalysed by methylglyoxal/glyoxal reductase: BpOF4_07305, ytbE (BpOF4_13125).
  Nicotinamide-beta-riboside <=> Nicotinamide. Nicotinamide-beta-riboside + Orthophosphate <=> Nicotinamide + alpha-D-Ribose 1-phosphate (R02294, EC 2.4.2.1). Catalysed by purine-nucleoside phosphorylase: punA.
  Nicotinamide-beta-riboside <=> Nicotinamide D-ribonucleotide. Nicotinamide D-ribonucleotide + H2O <=> Nicotinamide-beta-riboside + Orthophosphate (R02323, EC 3.1.3.5). Catalysed by 5'-nucleotidase: yunD; 2',3'-cyclic-nucleotide 2'-phosphodiesterase / 3'-nucleotidase / 5'-nucleotidase: BpOF4_05925; 5'-nucleotidase / UDP-sugar diphosphatase: BpOF4_05935, ushA.
  Nicotinamide D-ribonucleotide <=> NAD+. ATP + Nicotinamide D-ribonucleotide <=> Diphosphate + NAD+ (R00137, EC 2.7.7.18). Catalysed by nicotinate-nucleotide adenylyltransferase: nadD.
  L-Rhamnonate <=> 2-Dehydro-3-deoxy-L-rhamnonate. L-Rhamnonate <=> 2-Dehydro-3-deoxy-L-rhamnonate + H2O (R03774, EC 4.2.1.90). Catalysed by L-rhamnonate dehydratase: BpOF4_12515.
  Deoxycytidine <=> Deoxyuridine. Deoxycytidine + H2O <=> Deoxyuridine + Ammonia (R02485, EC 3.5.4.5). Catalysed by cytidine deaminase: cdd.
  Deoxyuridine <=> dUMP. ATP + Deoxyuridine <=> ADP + dUMP (R02099, EC 2.7.1.21). Catalysed by thymidine kinase: tdk.
  Deoxyuridine <=> dUMP. dUMP + H2O <=> Deoxyuridine + Orthophosphate (R02102, EC 3.1.3.5, 3.1.3.-). Catalysed by 5'-nucleotidase: yunD; 2',3'-cyclic-nucleotide 2'-phosphodiesterase / 3'-nucleotidase / 5'-nucleotidase: BpOF4_05925; pyrimidine 5'-nucleotidase: BpOF4_13975; 5'-nucleotidase / UDP-sugar diphosphatase: BpOF4_05935, ushA.
  Deoxyuridine <=> Uracil. Deoxyuridine + Orthophosphate <=> Uracil + 2-Deoxy-D-ribose 1-phosphate (R02484, EC 2.4.2.2, 2.4.2.1). Catalysed by pyrimidine-nucleoside phosphorylase: BpOF4_14775; purine-nucleoside phosphorylase: punA.
  (R)-Lactaldehyde <=> Methylglyoxal. (R)-Lactaldehyde + NAD+ <=> Methylglyoxal + NADH + H+ (R02527, EC 1.1.1.79). Catalysed by glyoxylate/hydroxypyruvate reductase: BpOF4_16080.
  Mannitol <=> D-Mannitol 1-phosphate. Protein N(pi)-phospho-L-histidine + Mannitol <=> Protein histidine + D-Mannitol 1-phosphate (R02704, EC 2.7.1.197). Catalysed by mannitol PTS system EIIA component: mtlA (BpOF4_05140); mannitol PTS system EIICBA or EIICB component: mtlA2 (BpOF4_05150).
  beta-D-Fructose 6-phosphate <=> alpha-D-Glucose 6-phosphate. alpha-D-Glucose 6-phosphate <=> beta-D-Fructose 6-phosphate (R02740, EC 5.3.1.9). Catalysed by glucose-6-phosphate isomerase: pgi.
  2-Deoxy-D-ribose 1-phosphate <=> 2-Deoxy-D-ribose 5-phosphate (R02749, EC 5.4.2.7). Catalysed by phosphopentomutase: deoB.
  2-Deoxy-D-ribose 5-phosphate <=> D-Glyceraldehyde 3-phosphate. 2-Deoxy-D-ribose 5-phosphate <=> D-Glyceraldehyde 3-phosphate + Acetaldehyde (R01066, EC 4.1.2.4). Catalysed by deoxyribose-phosphate aldolase: dra (BpOF4_13380).
  2-Deoxy-D-ribose 5-phosphate <=> Deoxyribose. 2-Deoxy-D-ribose 5-phosphate + ADP <=> Deoxyribose + ATP (R02750, EC 2.7.1.15). Catalysed by ribokinase: rbsK.
  3-Oxoacyl-[acyl-carrier protein] <=> (3R)-3-Hydroxyacyl-[acyl-carrier protein]. (3R)-3-Hydroxyacyl-[acyl-carrier protein] + NADP+ <=> 3-Oxoacyl-[acyl-carrier protein] + NADPH + H+ (R02767, EC 1.1.1.100). Catalysed by 3-oxoacyl-[acyl-carrier protein] reductase: fabG, BpOF4_02390, BpOF4_10840, BpOF4_12445, sdr, BpOF4_16105, BpOF4_19620.
  (3R)-3-Hydroxyacyl-[acyl-carrier protein] <=> trans-2,3-Dehydroacyl-[acyl-carrier protein]. (3R)-3-Hydroxyacyl-[acyl-carrier protein] <=> trans-2,3-Dehydroacyl-[acyl-carrier protein] + H2O (R10208, EC 4.2.1.59). Catalysed by 3-hydroxyacyl-[acyl-carrier-protein] dehydratase: fabZ.
  UDP-N-acetylmuramoyl-L-alanine <=> UDP-N-acetylmuramoyl-L-alanyl-D-glutamate. ATP + UDP-N-acetylmuramoyl-L-alanine + D-Glutamate <=> ADP + Orthophosphate + UDP-N-acetylmuramoyl-L-alanyl-D-glutamate (R02783, EC 6.3.2.9). Catalysed by UDP-N-acetylmuramoylalanine--D-glutamate ligase: murD (BpOF4_00685).
  UDP-N-acetylmuramoyl-L-alanyl-gamma-D-glutamyl-L-lysine <=> UDPMurNAc(oyl-L-Ala-D-gamma-Glu-L-Lys-D-Ala-D-Ala). ATP + UDP-N-acetylmuramoyl-L-alanyl-gamma-D-glutamyl-L-lysine + D-Alanyl-D-alanine <=> ADP + Orthophosphate + UDPMurNAc(oyl-L-Ala-D-gamma-Glu-L-Lys-D-Ala-D-Ala) (R04573, EC 6.3.2.10). Catalysed by UDP-N-acetylmuramoyl-tripeptide--D-alanyl-D-alanine ligase: murF.
  UDPMurNAc(oyl-L-Ala-D-gamma-Glu-L-Lys-D-Ala-D-Ala) <=> MurAc(oyl-L-Ala-D-gamma-Glu-L-Lys-D-Ala-D-Ala)-diphospho-undecaprenol. UDPMurNAc(oyl-L-Ala-D-gamma-Glu-L-Lys-D-Ala-D-Ala) + di-trans,poly-cis-Undecaprenyl phosphate <=> UMP + MurAc(oyl-L-Ala-D-gamma-Glu-L-Lys-D-Ala-D-Ala)-diphospho-undecaprenol (R05629, EC 2.7.8.13). Catalysed by phospho-N-acetylmuramoyl-pentapeptide-transferase: mraY.
  MurAc(oyl-L-Ala-D-gamma-Glu-L-Lys-D-Ala-D-Ala)-diphospho-undecaprenol <=> Undecaprenyl-diphospho-N-acetylmuramoyl-(N-acetylglucosamine)-L-alanyl-gamma-D-glutamyl-L-lysyl-D-alanyl-D-alanine. MurAc(oyl-L-Ala-D-gamma-Glu-L-Lys-D-Ala-D-Ala)-diphospho-undecaprenol + UDP-N-acetyl-alpha-D-glucosamine <=> Undecaprenyl-diphospho-N-acetylmuramoyl-(N-acetylglucosamine)-L-alanyl-gamma-D-glutamyl-L-lysyl-D-alanyl-D-alanine + UDP (R05662, EC 2.4.1.227). Catalysed by UDP-N-acetylglucosamine--N-acetylmuramyl-(pentapeptide) pyrophosphoryl-undecaprenol N-acetylglucosamine transferase: murG.
  XTP <=> Xanthosine 5'-phosphate. XTP + H2O <=> Xanthosine 5'-phosphate + Diphosphate (R02720, EC 3.6.1.66). Catalysed by XTP/dITP diphosphohydrolase: BpOF4_03060.
  5-Hydroxyindoleacetaldehyde <=> Serotonin. Serotonin + H2O + Oxygen <=> 5-Hydroxyindoleacetaldehyde + Ammonia + Hydrogen peroxide (R02908, EC 1.4.3.4). Catalysed by monoamine oxidase: BpOF4_04265.
  Pantetheine <=> Pantetheine 4'-phosphate. ATP + Pantetheine <=> ADP + Pantetheine 4'-phosphate (R02971, EC 2.7.1.33). Catalysed by type I pantothenate kinase: panK; type III pantothenate kinase: coaX.
  3-Mercaptolactate <=> Mercaptopyruvate. 3-Mercaptolactate + NAD+ <=> Mercaptopyruvate + NADH + H+ (R03104, EC 1.1.1.27). Catalysed by L-lactate dehydrogenase: ldh.
  UDP-N-acetylmuramoyl-L-alanine <=> UDP-N-acetylmuramate. ATP + UDP-N-acetylmuramate + L-Alanine <=> ADP + Orthophosphate + UDP-N-acetylmuramoyl-L-alanine (R03193, EC 6.3.2.8). Catalysed by UDP-N-acetylmuramate--alanine ligase: murC (BpOF4_03870).
  O-Acetyl-L-homoserine <=> L-Cystathionine. O-Acetyl-L-homoserine + L-Cysteine <=> L-Cystathionine + Acetate (R03217, EC 2.5.1.48). Catalysed by cystathionine gamma-synthase: metC, metB.
  4-Trimethylammoniobutanal <=> 4-Trimethylammoniobutanoate. 4-Trimethylammoniobutanal + NAD+ + H2O <=> 4-Trimethylammoniobutanoate + NADH + H+ (R03283, EC 1.2.1.3). Catalysed by aldehyde dehydrogenase (NAD+): ywdH, aldD, BpOF4_16920.
  2',3'-Cyclic AMP <=> 3'-AMP. 2',3'-Cyclic AMP + H2O <=> 3'-AMP (R03537, EC 3.1.4.16). Catalysed by 2',3'-cyclic-nucleotide 2'-phosphodiesterase / 3'-nucleotidase / 5'-nucleotidase: BpOF4_05925; 2',3'-cyclic-nucleotide 2'-phosphodiesterase: BpOF4_19550.
  3'-AMP <=> Adenosine. 3'-AMP + H2O <=> Adenosine + Orthophosphate (R01562, EC 3.1.3.6). Catalysed by 2',3'-cyclic-nucleotide 2'-phosphodiesterase / 3'-nucleotidase / 5'-nucleotidase: BpOF4_05925.
  2',3'-Cyclic UMP <=> 3'-UMP. 2',3'-Cyclic UMP + H2O <=> 3'-UMP (R03538, EC 3.1.4.16). Catalysed by 2',3'-cyclic-nucleotide 2'-phosphodiesterase / 3'-nucleotidase / 5'-nucleotidase: BpOF4_05925; 2',3'-cyclic-nucleotide 2'-phosphodiesterase: BpOF4_19550.
  3'-UMP <=> Uridine. 3'-UMP + H2O <=> Uridine + Orthophosphate (R01877, EC 3.1.3.6). Catalysed by 2',3'-cyclic-nucleotide 2'-phosphodiesterase / 3'-nucleotidase / 5'-nucleotidase: BpOF4_05925.
  Carbamate <=> Carbamoyl phosphate. ATP + Carbamate <=> ADP + Carbamoyl phosphate (R01395, EC 6.3.5.5). Catalysed by carbamoyl-phosphate synthase large subunit: carB, carB2; carbamoyl-phosphate synthase small subunit: carA, carA2.
  D-Allose 6-phosphate <=> D-Allulose 6-phosphate (R09030, EC 5.3.1.6). Catalysed by ribose 5-phosphate isomerase B: rpiB, BpOF4_06920.
  L-Selenocysteine <=> L-Alanine + Hydrogen selenide. L-Selenocysteine + Reduced acceptor <=> Hydrogen selenide + L-Alanine + Acceptor (R03599, EC 4.4.1.16). Catalysed by cysteine desulfurase / selenocysteine lyase: sufS (BpOF4_05045).
  Hydrogen selenide <=> Selenophosphoric acid. ATP + Hydrogen selenide + H2O <=> AMP + Selenophosphoric acid + Orthophosphate (R03595, EC 2.7.9.3). Catalysed by selenide, water dikinase: selD (BpOF4_19315).
  Selenophosphoric acid <=> L-Selenocysteinyl-tRNA(Sec). L-Seryl-tRNA(Sec) + Selenophosphoric acid <=> L-Selenocysteinyl-tRNA(Sec) + Orthophosphate (R08219, EC 2.9.1.1). Catalysed by L-seryl-tRNA(Ser) seleniumtransferase: selA (BpOF4_19305).
  Glutaminyl-tRNA <=> L-Glutamine. ATP + L-Glutamine + tRNA(Gln) <=> AMP + Diphosphate + Glutaminyl-tRNA (R03652, EC 6.1.1.18). Catalysed by glutaminyl-tRNA synthetase: glnS (BpOF4_10005).
  Aminoacetone <=> Methylglyoxal. Aminoacetone + H2O + Oxygen <=> Methylglyoxal + Ammonia + Hydrogen peroxide (R02529, EC 1.4.3.4). Catalysed by monoamine oxidase: BpOF4_04265.
  Phylloquinone <=> Phylloquinol. Phylloquinone + NADH + H+ <=> Phylloquinol + NAD+ (R03816, EC 1.6.5.2). Catalysed by NAD(P)H dehydrogenase (quinone): wrbA.
  Glutaminyl-tRNA <=> L-Glutamyl-tRNA(Gln). Glutaminyl-tRNA + L-Glutamate + Orthophosphate + ADP <=> L-Glutamyl-tRNA(Gln) + L-Glutamine + ATP + H2O (R03905, EC 6.3.5.7). Catalysed by aspartyl-tRNA(Asn)/glutamyl-tRNA(Gln) amidotransferase subunit A: gatA (BpOF4_09900); aspartyl-tRNA(Asn)/glutamyl-tRNA(Gln) amidotransferase subunit B: gatB (BpOF4_09905); aspartyl-tRNA(Asn)/glutamyl-tRNA(Gln) amidotransferase subunit C: gatC (BpOF4_09895).
  L-Glutamyl-tRNA(Gln) <=> L-Glutamate. ATP + L-Glutamate + tRNA(Gln) <=> AMP + Diphosphate + L-Glutamyl-tRNA(Gln) (R03651, EC 6.1.1.24). Catalysed by nondiscriminating glutamyl-tRNA synthetase: gltX.
  2',3'-Cyclic CMP <=> 3'-CMP. 2',3'-Cyclic CMP + H2O <=> 3'-CMP (R03929, EC 3.1.4.16). Catalysed by 2',3'-cyclic-nucleotide 2'-phosphodiesterase / 3'-nucleotidase / 5'-nucleotidase: BpOF4_05925; 2',3'-cyclic-nucleotide 2'-phosphodiesterase: BpOF4_19550.
  3'-CMP <=> Cytidine. 3'-CMP + H2O <=> Cytidine + Orthophosphate (R02370, EC 3.1.3.6). Catalysed by 2',3'-cyclic-nucleotide 2'-phosphodiesterase / 3'-nucleotidase / 5'-nucleotidase: BpOF4_05925.
  2-Methylbut-2-enoyl-CoA <=> (S)-2-Methylbutanoyl-CoA. (S)-2-Methylbutanoyl-CoA + Acceptor <=> 2-Methylbut-2-enoyl-CoA + Reduced acceptor (R03172, EC 1.3.8.1, 1.3.8.7). Catalysed by butyryl-CoA dehydrogenase: acdA; acyl-CoA dehydrogenase: BpOF4_13525, BpOF4_18525.
  5-Hydroxyindoleacetaldehyde <=> 5-Hydroxyindoleacetate. 5-Hydroxyindoleacetaldehyde + NAD+ + H2O <=> 5-Hydroxyindoleacetate + H+ + NADH (R04903, EC 1.2.1.3). Catalysed by aldehyde dehydrogenase (NAD+): ywdH, aldD, BpOF4_16920.
  5-Hydroxykynurenamine <=> 4,6-Dihydroxyquinoline. 5-Hydroxykynurenamine + H2O + Oxygen <=> 4,6-Dihydroxyquinoline + Ammonia + Hydrogen peroxide + H2O (R04908, EC 1.4.3.4). Catalysed by monoamine oxidase: BpOF4_04265.
  L-Selenocysteine <=> L-Selenocystathionine. O-Phosphorylhomoserine + L-Selenocysteine <=> L-Selenocystathionine + Orthophosphate (R04944, EC 2.5.1.48). Catalysed by cystathionine gamma-synthase: metC, metB.
  L-Selenocystathionine <=> Selenohomocysteine. L-Selenocystathionine + H2O <=> Selenohomocysteine + Ammonia + Pyruvate (R04941, EC 4.4.1.13). Catalysed by cysteine-S-conjugate beta-lyase: patB.
  Selenohomocysteine <=> L-Selenomethionine. Selenohomocysteine + 5-Methyltetrahydropteroyltri-L-glutamate <=> L-Selenomethionine + Tetrahydropteroyltri-L-glutamate (R09365, EC 2.1.1.13, 2.1.1.14). Catalysed by 5-methyltetrahydrofolate--homocysteine methyltransferase: metH; 5-methyltetrahydropteroyltriglutamate--homocysteine methyltransferase: BpOF4_02645; methionine synthase / methylenetetrahydrofolate reductase (NADH): yitJ.
  L-Selenomethionine <=> Methaneselenol. L-Selenomethionine + H2O <=> Methaneselenol + Ammonia + 2-Oxobutanoate (R04770, EC 4.4.1.11). Catalysed by methionine-gamma-lyase: BpOF4_14730.
  L-Selenomethionine <=> Selenomethionyl-tRNA(Met). ATP + L-Selenomethionine + tRNA(Met) <=> AMP + Diphosphate + Selenomethionyl-tRNA(Met) (R04773, EC 6.1.1.10). Catalysed by methionyl-tRNA synthetase: metS (BpOF4_08155).
  L-Selenocysteine <=> L-Selenocystathionine. O-Succinyl-L-homoserine + L-Selenocysteine <=> L-Selenocystathionine + Succinate (R04946, EC 2.5.1.48). Catalysed by cystathionine gamma-synthase: metC, metB.
  2',3'-Cyclic GMP <=> Guanosine 3'-phosphate. 2',3'-Cyclic GMP + H2O <=> Guanosine 3'-phosphate (R05135, EC 3.1.4.16). Catalysed by 2',3'-cyclic-nucleotide 2'-phosphodiesterase / 3'-nucleotidase / 5'-nucleotidase: BpOF4_05925; 2',3'-cyclic-nucleotide 2'-phosphodiesterase: BpOF4_19550.
  Guanosine 3'-phosphate <=> Guanosine. Guanosine 3'-phosphate + H2O <=> Guanosine + Orthophosphate (R02148, EC 3.1.3.6). Catalysed by 2',3'-cyclic-nucleotide 2'-phosphodiesterase / 3'-nucleotidase / 5'-nucleotidase: BpOF4_05925.
  trans-3-Chloroacrylic acid <=> trans-3-Chloroallyl aldehyde. trans-3-Chloroallyl aldehyde + H2O <=> trans-3-Chloroacrylic acid + 2 H+ (R05237, EC 1.2.1.3). Catalysed by aldehyde dehydrogenase (NAD+): ywdH, aldD, BpOF4_16920.
  trans-3-Chloroallyl aldehyde <=> trans-3-Chloro-2-propene-1-ol. trans-3-Chloro-2-propene-1-ol + NAD+ <=> trans-3-Chloroallyl aldehyde + NADH + H+ (R05233, EC 1.1.1.1). Catalysed by S-(hydroxymethyl)glutathione dehydrogenase / alcohol dehydrogenase: bfaD, adhB.
  cis-3-Chloroacrylic acid <=> cis-3-Chloroallyl aldehyde. cis-3-Chloroallyl aldehyde + H2O <=> cis-3-Chloroacrylic acid + 2 H+ (R05238, EC 1.2.1.3). Catalysed by aldehyde dehydrogenase (NAD+): ywdH, aldD, BpOF4_16920.
  cis-3-Chloroallyl aldehyde <=> cis-3-Chloro-2-propene-1-ol. cis-3-Chloro-2-propene-1-ol + NAD+ <=> cis-3-Chloroallyl aldehyde + NADH + H+ (R05234, EC 1.1.1.1). Catalysed by S-(hydroxymethyl)glutathione dehydrogenase / alcohol dehydrogenase: bfaD, adhB.
  Chloroacetic acid <=> Chloroacetaldehyde. Chloroacetaldehyde + NAD+ + H2O <=> Chloroacetic acid + NADH + H+ (R05286, EC 1.2.1.3). Catalysed by aldehyde dehydrogenase (NAD+): ywdH, aldD, BpOF4_16920.
  4-Chlorocatechol <=> 5-Chloro-2-hydroxymuconic semialdehyde. 4-Chlorocatechol + Oxygen <=> 5-Chloro-2-hydroxymuconic semialdehyde (R05406, EC 1.13.11.2). Catalysed by catechol 2,3-dioxygenase: BpOF4_17485.
  Cobalt-precorrin 3 <=> Cobalt-precorrin 4. Cobalt-precorrin 3 + S-Adenosyl-L-methionine <=> Cobalt-precorrin 4 + S-Adenosyl-L-homocysteine (R05809, EC 2.1.1.131). Catalysed by precorrin-3B C17-methyltransferase / cobalt-factor III methyltransferase: BpOF4_20339.
  L-Allothreonine <=> Glycine. L-Allothreonine <=> Glycine + Acetaldehyde (R06171, EC 4.1.2.48). Catalysed by threonine aldolase: BpOF4_09615.
  (R,R)-Tartaric acid <=> 2-Hydroxy-3-oxosuccinate. (R,R)-Tartaric acid + NAD+ <=> 2-Hydroxy-3-oxosuccinate + NADH + H+ (R06180, EC 1.1.1.93). Catalysed by tartrate dehydrogenase/decarboxylase / D-malate dehydrogenase: BpOF4_11105.
  (R)-Lipoate <=> Lipoyl-AMP. ATP + (R)-Lipoate <=> Diphosphate + Lipoyl-AMP (R07770, EC 6.3.1.20). Catalysed by lipoate---protein ligase: BpOF4_12910.
  Linamarin <=> Acetone cyanohydrin. Linamarin + H2O <=> Acetone cyanohydrin + beta-D-Glucose (R10040, EC 3.2.1.21). Catalysed by beta-glucosidase: BpOF4_18015.
  Maltose 6'-phosphate <=> Maltose. Maltose 6'-phosphate + H2O <=> Maltose + Orthophosphate (R10486, EC 3.1.3.90). Catalysed by maltose 6'-phosphate phosphatase: akc3 (BpOF4_07430).
  (S)-2-Aminobutanoate <=> 2-Oxobutanoate. (S)-2-Aminobutanoate + 2-Oxoglutarate <=> 2-Oxobutanoate + L-Glutamate (R10991, EC 2.6.1.42). Catalysed by branched-chain amino acid aminotransferase: ilvE.
  (R)-Lipoate <=> Enzyme N6-(lipoyl)lysine. ATP + (R)-Lipoate + [Lipoyl-carrier protein]-L-lysine <=> Protein N6-(lipoyl)lysine + AMP + Diphosphate (R11143, EC 6.3.1.20). Catalysed by lipoate---protein ligase: BpOF4_12910.
  Isomaltose <=> D-Glucose. Isomaltose + H2O <=> alpha-D-Glucose + D-Glucose (R01718, EC 3.2.1.10). Catalysed by oligo-1,6-glucosidase: BpOF4_02345, BpOF4_04655.
  Acyl-[acyl-carrier protein] <=> Acyl phosphate. Acyl-[acyl-carrier protein] + Orthophosphate <=> Acyl phosphate + Acyl-carrier protein (R12240, EC 2.3.1.274). Catalysed by phosphate acyltransferase: plsX (BpOF4_00365).
  (R)-Lipoate <=> Lipoylprotein. ATP + (R)-Lipoate + Glycine cleavage system H <=> Lipoylprotein + AMP + Diphosphate (R12433, EC 6.3.1.20). Catalysed by lipoate---protein ligase: BpOF4_12910.
  Dihydrolipoate <=> Dihydrolipoyl-AMP. ATP + Dihydrolipoate <=> Dihydrolipoyl-AMP + Diphosphate (R12434). Catalysed by lipoate---protein ligase: BpOF4_12910.
  Daidzin <=> Daidzein. Daidzin + H2O <=> Daidzein + beta-D-Glucose (R13051, EC 3.2.1.21). Catalysed by beta-glucosidase: BpOF4_18015.
  Acyl-[acyl-carrier protein] + Malonyl-[acyl-carrier protein] <=> 3-Oxoacyl-[acyl-carrier protein] + CO2 + Acyl-carrier protein (R02768, EC 2.3.1.179). Catalysed by 3-oxoacyl-[acyl-carrier-protein] synthase II: BpOF4_02085.

Other genes on the map
  atpB (BpOF4_06880): F-type H+-transporting ATPase subunit a [K02108]
  atpF (BpOF4_06870): F-type H+-transporting ATPase subunit b [K02109]
  atpE (BpOF4_06875): F-type H+-transporting ATPase subunit c [K02110]
  atpA (BpOF4_06860): ATP synthase alpha subunit [K02111; EC 7.1.2.2, 7.2.2.1]
  atpD (BpOF4_06850): ATP synthase beta subunit [K02112; EC 7.1.2.2, 7.2.2.1]
  atpH (BpOF4_06865): F-type H+-transporting ATPase subunit delta [K02113]
  atpC (BpOF4_06845): F-type H+-transporting ATPase subunit epsilon [K02114]
  atpG (BpOF4_06855): F-type H+-transporting ATPase subunit gamma [K02115]
  ctaD (BpOF4_00910): cytochrome caa3 subunit I [K02274; EC 7.1.1.9]
  ctaC (BpOF4_00915): cytochrome caa3 subunit II [K02275; EC 7.1.1.9]
  ctaE (BpOF4_00905): cytochrome caa3 subunit III [K02276; EC 7.1.1.9]
  ctaF (BpOF4_00900): cytochrome caa3 subunit IV [K02277; EC 7.1.1.9]
  BpOF4_18360: glucosamine-6-phosphate deaminase [K02564; EC 3.5.99.6]
  pbp1A (BpOF4_03785): penicillin-binding protein 1A [K03693]
  ndhA (BpOF4_04810): NADH dehydrogenase, NDH-2A [K03885; EC 1.6.5.9]
  yutJ (BpOF4_04855): putative NADH dehydrogenase [K03885; EC 1.6.5.9]
  qcrA (BpOF4_15525): menaquinol-cytochrome c reductase (iron-sulfur subunit) [K03886; EC 7.1.1.8]
  qcrB (BpOF4_15530): cytochrome b6 [K03887; EC 7.1.1.8]
  qcrC (BpOF4_15535): menaquinol-cytochrome c reductase cytochrome b/c subunit [K03888; EC 7.1.1.8]
  pbp1A_B (BpOF4_15685): penicillin-binding proteins 1A/1B [K05366; EC 2.4.99.28, 3.4.16.4]
  pbp1A_1B (BpOF4_19365): penicillin-binding proteins 1A/1B [K05366; EC 2.4.99.28, 3.4.16.4]
  dacC (BpOF4_02050): D-alanyl-D-alanine carboxypeptidase S11 serine type [K07258; EC 3.4.16.4]
  dacA (BpOF4_05910): D-alanyl-D-alanine carboxypeptidase [K07258; EC 3.4.16.4]
  dacA (BpOF4_08005): serine-type D-Ala-D-Ala carboxypeptidase [K07258; EC 3.4.16.4]
  dacC (BpOF4_14820): D-alanyl-D-alanine carboxypeptidase [K07258; EC 3.4.16.4]
  dacB (BpOF4_15025): D-alanyl-D-alanine carboxypeptidase (serine) [K07258; EC 3.4.16.4]
  dacA (BpOF4_20374): Serine-type D-Ala-D-Ala carboxypeptidase [K07258; EC 3.4.16.4]
  BpOF4_20394: carboxypeptidase [K07260; EC 3.4.17.14]
  ftsI (BpOF4_00705): Penicillin-binding protein [K08384]
  pbp2B (BpOF4_00710): penicillin-binding protein 2B (cell-division septum) [K08724]
  crtP (BpOF4_14565): triterpenoid carotenoid synthesis, Phytoene dehydrogenase (Phytoene desaturase) [K10210; EC 1.14.99.44]
  pbp1 (BpOF4_11575): penicillin-binding protein 1 [K12555; EC 2.4.99.28, 3.4.16.4]
  BpOF4_05350: hypothetical protein [K16937; EC 1.8.5.2]
  pbp4 (BpOF4_11040): penicillin-binding protein 4 [K18770; EC 2.4.99.28, 3.4.16.4]
  pbp1a (BpOF4_07130): penicillin-binding protein [K21464; EC 2.4.99.28, 3.4.16.4]
  pbp2A (BpOF4_13905): penicillin-binding protein 2A (spore outgrowth) [K21465]
  asbD (BpOF4_08940): aryl carrier protein AsbD [K24111]

Modules complete in this genome
  Lysine biosynthesis, DAP aminotransferase pathway, aspartate => lysine (M00527)
  Valine/isoleucine biosynthesis, pyruvate => valine / 2-oxobutanoate => isoleucine (M00019)
  Cysteine biosynthesis, serine => cysteine (M00021)
  Shikimate pathway, phosphoenolpyruvate + erythrose-4P => chorismate (M00022)
  Riboflavin biosynthesis, plants and bacteria, GTP => riboflavin/FMN/FAD (M00125)
  Tetrahydrofolate biosynthesis, GTP => THF (M00126)
  C10-C20 isoprenoid biosynthesis, bacteria (M00364)
  Histidine biosynthesis, PRPP => histidine (M00026)
  Ornithine biosynthesis, glutamate => ornithine (M00028)
  Pyrimidine degradation, uracil => beta-alanine, thymine => 3-aminoisobutanoate (M00046)
  De novo purine biosynthesis, PRPP + glutamine => IMP (M00048)
  Adenine ribonucleotide biosynthesis, IMP => ADP,ATP (M00049)
  Guanine ribonucleotide biosynthesis, IMP => GDP,GTP (M00050)
  Pyrimidine ribonucleotide biosynthesis, UMP => UDP/UTP,CDP/CTP (M00052)
  Ectoine biosynthesis, aspartate => ectoine (M00033)
  Deoxyribonucleotide biosynthesis, ADP/GDP/CDP/UDP => dATP/dGTP/dCTP/dUTP (M00053)
  Methionine salvage pathway (M00034)
  beta-Oxidation, acyl-CoA synthesis (M00086)
  Polyamine biosynthesis, arginine => agmatine => putrescine => spermidine (M00133)
  GABA biosynthesis, eukaryotes, putrescine => GABA (M00135)
  Histidine degradation, histidine => N-formiminoglutamate => glutamate (M00045)
  Citrate cycle, first carbon oxidation, oxaloacetate => 2-oxoglutarate (M00010)
  Citrate cycle, second carbon oxidation, 2-oxoglutarate => oxaloacetate (M00011)
  Glyoxylate cycle (M00012)
  Glycolysis, core module involving three-carbon compounds (M00002)
  Gluconeogenesis, oxaloacetate => fructose-6P (M00003)
  PRPP biosynthesis, ribose-5P => PRPP (M00005)
  Glycolysis (Embden-Meyerhof pathway), glucose => pyruvate (M00001)
  NAD biosynthesis, aspartate => quinolinate => NAD (M00115)
  Pantothenate biosynthesis, valine/L-aspartate => pantothenate (M00119)
  Pentose phosphate pathway, non-oxidative phase, fructose-6P => ribose-5P (M00007)
  Citrate cycle (TCA cycle, Krebs cycle) (M00009)
  Proline biosynthesis, glutamate => proline (M00015)
  Methionine biosynthesis, aspartate => homoserine => methionine (M00017)
  Threonine biosynthesis, aspartate => homoserine => threonine (M00018)
  Coenzyme A biosynthesis, pantothenate => CoA (M00120)
  Cobalamin biosynthesis, cobyrinate a,c-diamide => cobalamin (M00122)
  Biotin biosynthesis, pimeloyl-ACP/CoA => biotin (M00123)
  C5 isoprenoid biosynthesis, non-mevalonate pathway (M00096)
  Assimilatory sulfate reduction, sulfate => H2S (M00176)
  Cytochrome bc1 complex respiratory unit (M00151)
  Cytochrome c oxidase, prokaryotes (M00155)
  UDP-Glc biosynthesis, Glc => UDP-Glc (M00549)
  Glycine cleavage system (M00621)
  Assimilatory nitrate reduction, nitrate => ammonia (M00531)
  Isoleucine biosynthesis, threonine => 2-oxobutanoate => isoleucine (M00570)
  Catechol meta-cleavage, catechol => acetyl-CoA / 4-methylcatechol => propanoyl-CoA (M00569)
  F-type ATPase, prokaryotes and chloroplasts (M00157)
  Biotin biosynthesis, BioI pathway, long-chain-acyl-ACP => pimeloyl-ACP => biotin (M00573)
  Biotin biosynthesis, BioW pathway, pimelate => pimeloyl-CoA => biotin (M00577)
  Phosphate acetyltransferase-acetate kinase pathway, acetyl-CoA => acetate (M00579)
  Leucine biosynthesis, 2-oxoisovalerate => 2-oxoisocaproate (M00432)
  Fatty acid biosynthesis, initiation (M00082)
  Fatty acid biosynthesis, elongation (M00083)
  CAM (Crassulacean acid metabolism), dark (M00168)
  Pyruvate oxidation, pyruvate => acetyl-CoA (M00307)
  beta-Oxidation (M00087)
  Phosphatidylethanolamine (PE) biosynthesis, PA => PS => PE (M00093)
  Arginine biosynthesis, ornithine => arginine (M00844)
  Siroheme biosynthesis, glutamyl-tRNA => siroheme (M00846)
  Glycogen biosynthesis, glucose-1P => glycogen/starch (M00854)
  Lipoic acid biosynthesis, animals and bacteria, octanoyl-ACP => dihydrolipoyl-H => dihydrolipoyl-E2 (M00883)
  Molybdenum cofactor biosynthesis, GTP => molybdenum cofactor (M00880)
  Proline degradation, proline => glutamate (M00970)
  Proline metabolism (M00972)
  Heme biosynthesis, bacteria, glutamyl-tRNA => coproporphyrin III => heme (M00926)
  UDP-GlcNAc biosynthesis, prokaryotes, Fru-6P => UDP-GlcNAc (M00909)
  Pyridoxal phosphate biosynthesis, R5P + glyceraldehyde-3P + glutamine => pyridoxal-P (M00916)
  Thiamine salvage pathway, HMP/HET => TMP (M00899)
  UDP-MurNAc biosynthesis, Fru-6P => UDP-MurNAc (M00995)
  PreQ1 biosynthesis, GTP => 7-Aminomethyl-7-deazaguanine (M00988)
  UDP-GlcA/GalA biosynthesis, UDP-Glc => UDP-GlcA => UDP-GalA (M00999)
  UDP-ManNAcA biosynthesis, UDP-GlcNAc => UDP-ManNAcA (M01014)
  Petrobactin biosynthesis, spermidine => petrobactin (M01060)

Related pathways
  Glycolysis / Gluconeogenesis; Citrate cycle (TCA cycle); Pentose phosphate pathway; Pentose and glucuronate interconversions; Fructose and mannose metabolism; Galactose metabolism; Ascorbate and aldarate metabolism; Fatty acid biosynthesis; Fatty acid degradation; Mycolic acid biosynthesis; Ubiquinone and other terpenoid-quinone biosynthesis; Oxidative phosphorylation; Arginine biosynthesis; Purine metabolism; Pyrimidine metabolism; Alanine, aspartate and glutamate metabolism; Glycine, serine and threonine metabolism; Monobactam biosynthesis; Cysteine and methionine metabolism; Valine, leucine and isoleucine degradation; Valine, leucine and isoleucine biosynthesis; Lysine biosynthesis; Lysine degradation; Arginine and proline metabolism; Carbapenem biosynthesis; Histidine metabolism; Tyrosine metabolism; Phenylalanine metabolism; Benzoate degradation; Tryptophan metabolism; Phenylalanine, tyrosine and tryptophan biosynthesis; Novobiocin biosynthesis; beta-Alanine metabolism; Taurine and hypotaurine metabolism; Selenocompound metabolism; Cyanoamino acid metabolism; D-Amino acid metabolism; Glutathione metabolism; Starch and sucrose metabolism; Amino sugar and nucleotide sugar metabolism; Streptomycin biosynthesis; Biosynthesis of various nucleotide sugars; O-Antigen repeat unit biosynthesis; Exopolysaccharide biosynthesis; Peptidoglycan biosynthesis; Teichoic acid biosynthesis; Glycerolipid metabolism; Inositol phosphate metabolism; Glycerophospholipid metabolism; alpha-Linolenic acid metabolism; Pyruvate metabolism; Dioxin degradation; Xylene degradation; Chloroalkane and chloroalkene degradation; Naphthalene degradation; Aminobenzoate degradation; Glyoxylate and dicarboxylate metabolism; Propanoate metabolism; Styrene degradation; Butanoate metabolism; C5-Branched dibasic acid metabolism; One carbon pool by folate; Methane metabolism; Carbon fixation by Calvin cycle; Other carbon fixation pathways; Thiamine metabolism; Riboflavin metabolism; Vitamin B6 metabolism; Nicotinate and nicotinamide metabolism; Pantothenate and CoA biosynthesis; Biotin metabolism; Lipoic acid metabolism; Folate biosynthesis; Porphyrin metabolism; Terpenoid backbone biosynthesis; Carotenoid biosynthesis; Pinene, camphor and geraniol degradation; Nitrogen metabolism; Sulfur metabolism; Degradation of flavonoids; Steroid degradation; Biosynthesis of various plant secondary metabolites; Biosynthesis of siderophore group nonribosomal peptides
